N10-formyl-tetrahydrofolate biosynthesis in Alistipes sp. HGB5
Subsystem of Generated by homology with MetaCyc database (JunGeng/Microbiota-D3), a genome-scale metabolic model of Alistipes sp. HGB5. It holds 7 reactions and 8 genes.

1. cob(I)alamin-dependent methionine synthase (HOMOCYSMETB12-RXN), EC 2.1.1.13
   5-METHYL-THF-GLU-N + L-homocysteine -> L-methionine + H4PteGlun  (system)
   Genes: WP_009597740.1

2. serine hydroxymethyltransferase;5,10-methylenetetrahydrofolate:glycine hydroxymethyltransferase (GLYOHMETRANS-RXN), EC 2.1.2.1
   L-serine + H4PteGlun <-> glycine + (-)CH2H4folate + H2O  (system)
   Genes: WP_009596629.1

3. gcv system;glycine decarboxylase;glycine cleavage complex (GCVMULTI-RXN)
   glycine + NAD+ + H4PteGlun <-> ammonium + CO2 + (-)CH2H4folate + NADH  (system)
   Genes: WP_009596371.1 or WP_009596736.1

4. dTMP synthase;thymidylate synthase;5,10-methylenetetrahydrofolate:dUMP C-methyltransferase (THYMIDYLATESYN-RXN), EC 2.1.1.45
   dUMP + (-)CH2H4folate -> DIHYDROFOLATE-GLU-N + dTMP  (system)
   Genes: WP_009596467.1

5. dihydrofolate reductase (DIHYDROFOLATEREDUCT-RXN), EC 1.5.1.3
   DIHYDROFOLATE-GLU-N + NADPH + H+ -> NADP+ + H4PteGlun  (system)
   Genes: WP_009596466.1

6. NADP-dependent methylene tetrahydrofolate dehydrogenase;NADP+-dependent methylenetetrahydrofolate dehydrogenase;NADP-dependent methylenetetrahydrofolate dehydrogenase;5,10-methylenetetrahydrofolate:NADP+ oxidoreductase (METHYLENETHFDEHYDROG-NADP-RXN), EC 1.5.1.5
   (-)CH2H4folate + NADP+ <-> 5-10-METHENYL-THF-GLU-N + NADPH  (system)
   Genes: WP_039940033.1

7. methenyl tetrahydrofolate cyclohydrolase;methenyltetrahydrofolate cyclohydrolase;5,10-methenyltetrahydrofolate 5-hydrolase (decyclizing);5,10-methenyl-tetrahydropteroyl-[gamma-Glu] 5-hydrolase (decyclizing) (METHENYLTHFCYCLOHYDRO-RXN), EC 3.5.4.9
   5-10-METHENYL-THF-GLU-N + H2O <-> FORMYL-THF-GLU-N + H+  (system)
   Genes: WP_039940033.1 or WP_039940438.1

Genes: WP_009597740.1, WP_009596629.1, WP_009596371.1, WP_009596736.1, WP_009596466.1, WP_009596467.1, WP_039940033.1, WP_039940438.1